One subsystem of output_orthofinder_from_CFT073 (PaulineGHG/aucomana), a genome-scale metabolic model of an organism or community that the file does not name: 5 reactions and 5 genes.

- phosphoenolpyruvate + hydrogencarbonate → phosphate + oxaloacetate in the cytosol. Phosphoenolpyruvate carboxylase, encoded by SF4033.
- acetyl-CoA + H2O + oxaloacetate → citrate + CoA + H+ in the cytosol. Citrate synthase, encoded by SF0577.
- citrate ⇌ cis-aconitate + H2O in the cytosol. Aconitate hydratase 2, encoded by (SF1280) or (SF0115).
- cis-aconitate + H2O ⇌ D-threo-isocitrate in the cytosol. cis-aconitate hydratase, encoded by (SF1280) or (SF0115).
- D-threo-isocitrate + NADP+ ⇌ 2-oxoglutarate + CO2 + NADPH in the cytosol. Isocitrate dehydrogenase (NADP), encoded by SF1155.

Genes: SF1280, SF0115, SF0577, SF1155, SF4033

Subsystem: L-glutamine biosynthesis III